Peptidoglycan biosynthesis in Firmicutes bacterium CAG:103 (metagenomic species pangenome msp_0654)
Subsystem of Gut microbiome atlas model msp_0654, a genome-scale metabolic model of Firmicutes bacterium CAG:103 (metagenomic species pangenome msp_0654). It holds 9 reactions.
The model file names no subsystems; reactions are grouped by the subsystem or pathway that their identifiers have in BiGG, VMH, KEGG or MetaCyc, so a group may be only a fragment of its pathway.

1. UDP-N-acetylmuramoyl-L-alanyl-D-glutamyl-L-lysine:alanyl-D-alanine (rxn03140), EC 6.3.2.10
   ATP + Ala-Ala + UDP-N-acetylmuramoyl-L-alanyl-D-glutamyl-L-lysine → ADP + Phosphate + H+ + UDP-N-acetylmuramoyl-L-alanyl-D-glutamyl-L-lysyl-D-alanyl-D-alanine  (cytosol)

2. UDP-N-acetylmuramoyl-L-alanyl-D-glutamyl-L-lysine:alanyl-D-alanine (rxn03141), EC 6.3.2.10
   ATP + Ala-Ala + UDP-N-acetylmuramoyl-L-alanyl-gamma-D-glutamyl-L-lysine → ADP + Phosphate + H+ + UDPMurAc(oyl-L-Ala-D-gamma-Glu-L-Lys-D-Ala-D-Ala)  (cytosol)

3. UDPMurAc(oyl-L-Ala-D-gamma-Glu-L-Lys-D-Ala-D-Ala):undecaprenyl- (rxn03903), EC 2.7.8.13
   Undecaprenylphosphate + UDPMurAc(oyl-L-Ala-D-gamma-Glu-L-Lys-D-Ala-D-Ala) ⇌ UMP + MurAc(oyl-L-Ala-D-gamma-Glu-L-Lys-D-Ala-D-Ala)-diphospho- undecaprenol  (cytosol)

4. UDPMurAc(oyl-L-Ala-D-gamma-Glu-L-Lys-D-Ala-D-Ala):undecaprenyl- (rxn03904), EC 2.7.8.13
   Undecaprenylphosphate + UDP-N-acetylmuramoyl-L-alanyl-D-glutamyl-6-carboxy-L-lysyl-D-alanyl- D-alanine ⇌ UMP + Undecaprenyl-diphospho-N-acetylmuramoyl-L-alanyl-D-glutamyl-meso-2-6-diaminopimeloyl-D-alanyl-D-alanine  (cytosol)

5. UDP-N-acetylglucosamine-N-acetylmuramyl-(pentapeptide)pyrophosphoryl-undecaprenol N-acetylglucosamine transferase (rxn03408), EC 2.4.1.227
   UDP-N-acetylglucosamine + Undecaprenyl-diphospho-N-acetylmuramoyl-L-alanyl-D-glutamyl-meso-2-6-diaminopimeloyl-D-alanyl-D-alanine ⇌ UDP + Undecaprenyl-diphospho-N-acetylmuramoyl--N-acetylglucosamine-L-ala-D-glu-meso-2-6-diaminopimeloyl-D-ala-D-ala  (cytosol)

6. UDP-N-acetylglucosamine-N-acetylmuramyl-(pentapeptide)pyrophosphoryl-undecaprenol N-acetylglucosamine transferase (rxn03933), EC 2.4.1.227
   UDP-N-acetylglucosamine + MurAc(oyl-L-Ala-D-gamma-Glu-L-Lys-D-Ala-D-Ala)-diphospho- undecaprenol ⇌ UDP + Undecaprenyl-diphospho-N-acetylmuramoyl-(N-acetylglucosamine)-L-alanyl-gamma-D-glutamyl-L-lysyl-D-alanyl-D-alanine  (cytosol)

7. Undecaprenyl-diphospho-N-acetylmuramoyl-(N-acetylglucosamine)- (rxn03407), EC 6.3.1.2
   ATP + NH3 + Undecaprenyl-diphospho-N-acetylmuramoyl-(N-acetylglucosamine)-L-alanyl-gamma-D-glutamyl-L-lysyl-D-alanyl-D-alanine → ADP + Phosphate + H+ + Undecaprenyl-diphospho-N-acetylmuramoyl-(N-acetylglucosamine)-L-alanyl-D-isoglutaminyl-L-lysyl-D-alanyl-D-alanine  (cytosol)

8. ATP:undecaprenol phosphotransferase (rxn03900), EC 2.7.1.66
   ATP + Undecaprenol → ADP + Undecaprenylphosphate  (cytosol)

9. Undecaprenyl-diphosphate phosphohydrolase (rxn03901), EC 3.6.1.27
   H2O + Bactoprenyl diphosphate → Phosphate + H+ + Undecaprenylphosphate  (cytosol)